One subsystem of AGORA2 Salmonella enterica subsp enterica serovar Agona str 21 H 10, a genome-scale metabolic model of Salmonella enterica subsp enterica serovar Agona str 21 H 10, version 2.01: 13 reactions and 37 genes.

1. 2-Hydroxy-3-oxoadipate glyoxylate-lyase (carboxylating)
   2-Hydroxy-3-oxoadipate + CO2 ⇌ 2-Oxoglutarate + glyoxylate + H+  (cytosol)
   Genes: SA21_RS11985

2. glyoxalate carboligase, EC 4.1.1.47
   2 glyoxylate + H+ → 2-Hydroxy-3-oxopropanoate + CO2  (cytosol)
   Genes: WP_001096868.1 or SA21_RS16960

3. hydroxypyruvate isomerase, EC 5.3.1.22
   3-hydroxypyruvate ⇌ 2-Hydroxy-3-oxopropanoate  (cytosol)
   Genes: SA21_RS16955 or WP_000943594.1 or SA21_RS07445

4. tartronate semialdehyde reductase irreversible
   2-Hydroxy-3-oxopropanoate + H+ + NADH → D-glycerate + NAD+  (cytosol)
   Genes: (SA21_RS16950 or WP_000765815.1 or WP_000178106.1 or SA21_RS11300) or (SA21_RS16950 or WP_000765815.1 or WP_000178106.1 or SA21_RS11300)

5. Glycerate Kinase, EC 2.7.1.165, 2.7.1.31
   ATP + D-glycerate → D-Glycerate 2-phosphate + ADP + H+  (cytosol)
   Genes: SA21_RS09875 or SA21_RS26880

6. tartronate semialdehyde reductase, NADP, EC 1.1.1.60
   2-Hydroxy-3-oxopropanoate + H+ + NADPH ⇌ D-glycerate + NADP+  (cytosol)
   Genes: (WP_000178106.1 or WP_000765815.1 or SA21_RS11300 or SA21_RS16950) or (SA21_RS16950 or WP_000178106.1 or WP_000765815.1 or SA21_RS11300)

7. Glyoxylate Oxidase
   glyoxylate + H2O + NAD+ → 2 H+ + NADH + oxalate(2-)  (cytosol)
   Genes: SA21_RS08500 or WP_000183988.1 or WP_001097674.1 or WP_001075642.1 or WP_000985847.1 or WP_000153505.1

8. Glyoxylate synthase, reversible, EC 2.3.3.9
   CoA + H+ + L-malate ⇌ Acetyl-CoA + glyoxylate + H2O  (cytosol)
   Genes: 1265650.3.1857_44.peg

9. formamidase, EC 3.5.1.49
   Formamide + H2O → Formate + Ammonium  (cytosol)

10. Formate Dehydrogenase, EC 1.2.1.2
   Formate + NAD+ → CO2 + NADH  (cytosol)
   Genes: SA21_RS18220 or (SA21_RS18230 or SA21_RS18235) or SA21_RS18225 or (SA21_RS05655 or SA21_RS14560) or SA21_RS14550 or SA21_RS14555 or SA21_RS14565

11. lacaldehyde reductase (S-propane-1,2-diol forming), EC 1.1.1.77
   H+ + (S)-lactaldehyde + NADH ⇌ (S)-propane-1,2-diol + NAD+  (cytosol)
   Genes: (WP_000013562.1 or WP_000009261.1 or SA21_RS07760) or (SA21_RS07760 or WP_000009261.1 or WP_000013562.1)

12. Phosphoglycolate Phosphatase, EC 3.1.3.18
   2-phosphonatoglycolate(3-) + H2O → glycolate + phosphate  (cytosol)
   Genes: WP_000359652.1 or SA21_RS28670

13. L(+)-tartrate dehydratase, EC 4.2.1.32
   L-tartrate → H2O + Oxaloacetate  (cytosol)
   Genes: SA21_RS15435 or (SA21_RS25570 or SA21_RS15430 or SA21_RS30295)

Subsystem: Glyoxylate and dicarboxylate metabolism